Starch and sucrose metabolism in an organism or community that the file does not name
Subsystem of TBhypo3463_SEED_model (joshamilton/Hamilton_acI_2017), a genome-scale metabolic model of an organism or community that the file does not name. It holds 3 reactions and 3 genes.
The model file names no subsystems; reactions are grouped by the subsystem or pathway that their identifiers have in BiGG, VMH, KEGG or MetaCyc, so a group may be only a fragment of its pathway.

- H2O + CELB → 2 D-Glucose in the cytosol_0. 1,4-beta-D-Glucan glucohydrolase (EC 3.2.1.21), encoded by TBhypo3463_CDS_1369 or TBhypo3463_CDS_1932.
- H2O + CELB → 2 beta-D-Glucose in the cytosol_0. beta-D-Glucoside glucohydrolase (EC 3.2.1.21), encoded by TBhypo3463_CDS_1369 or TBhypo3463_CDS_1932.
- Maltose + H2O → 2 D-Glucose in the cytosol_0. alpha-D-Glucoside glucohydrolase (EC 3.2.1.20), encoded by TBhypo3463_CDS_2408.